Folate biosynthesis in an organism or community that the file does not name
Subsystem of MEint3864_SEED_model (joshamilton/Hamilton_acI_2017), a genome-scale metabolic model of an organism or community that the file does not name. It holds 4 reactions and 3 genes.
The model file names no subsystems; reactions are grouped by the subsystem or pathway that their identifiers have in BiGG, VMH, KEGG or MetaCyc, so a group may be only a fragment of its pathway.

reaction | equation | compartment | EC | gene rule | PMID
rxn01257_c0: chorismate:L-glutamine aminotransferase | L-Glutamine + Chorismate <=> ADC + L-Glutamate | cytosol_0 | 2.6.1.85 | MEint3864_CDS_955 | -
rxn00689_c0: Tetrahydrofolate:L-glutamate gamma-ligase (ADP-forming) | ATP + Tetrahydrofolate + L-Glutamate => H+ + Phosphate + THF-L-glutamate + ADP | cytosol_0 | 6.3.2.17 | MEint3864_CDS_1352 and MEint3864_CDS_1352 | -
rxn01603_c0: 7,8-dihydropteroate:L-glutamate ligase (ADP-forming) | Dihydropteroate + ATP + L-Glutamate => H+ + Dihydrofolate + Phosphate + ADP | cytosol_0 | 6.3.2.17 | MEint3864_CDS_1352 and MEint3864_CDS_1352 | -
rxn03841_c0: 4-amino-4-deoxychorismate pyruvate-lyase | ADC => H+ + Pyruvate + ABEE | cytosol_0 | 4.1.3.38 | MEint3864_CDS_954 | -

Genes: MEint3864_CDS_954, MEint3864_CDS_1352, MEint3864_CDS_955